One subsystem of SRR9206459.asm1 (Gibbons-Lab/2021_microbiome_course_data), a genome-scale metabolic model of an organism or community that the file does not name: 69 reactions and 2 genes.
The model file names no subsystems; reactions are grouped by the subsystem or pathway that their identifiers have in BiGG, VMH, KEGG or MetaCyc, so a group may be only a fragment of its pathway.

- D-Glycerate 2-phosphate [extracellular space] <-> D-Glycerate 2-phosphate [periplasm]. D Glycerate 2 phosphate transport via diffusion extracellular to periplasm, no gene assigned.
- 3 AMP [extracellular space] <-> 3 AMP [periplasm]. 3AMP transport via diffusion (extracellular to periplasm), no gene assigned.
- 3 CMP [extracellular space] <-> 3 CMP [periplasm]. 3CMP transport via diffusion (extracellular to periplasm), no gene assigned.
- Guanosine 3 phosphate [extracellular space] <-> Guanosine 3 phosphate [periplasm]. 3GMP transport via diffusion (extracellular to periplasm), no gene assigned.
- L-alanine-D-glutamate-meso-2,6-diaminoheptanedioate [extracellular space] <-> L-alanine-D-glutamate-meso-2,6-diaminoheptanedioate [periplasm]. LalaDgluMdap (tripeptide) transport via diffusion (extracellular to periplasm), no gene assigned.
- 3-Phospho-D-glycerate [extracellular space] <-> 3-Phospho-D-glycerate [periplasm]. 3 Phospho D glycerate transport via diffusion extracellular to periplasm, no gene assigned.
- 3 UMP [extracellular space] <-> 3 UMP [periplasm]. 3UMP transport via diffusion (extracellular to periplasm), no gene assigned.
- N-Acetyl-D-glucosamine [extracellular space] <-> N-Acetyl-D-glucosamine [periplasm]. N-Acetyl-D-glucosamine transport via diffusion (extracellular to periplasm), no gene assigned.
- N-Acetylmuramate [extracellular space] -> N-Acetylmuramate [periplasm]. N-acetylmuramate transport via diffusion (extracellular to periplasm), no gene assigned.
- L-Alanine [extracellular space] <-> L-Alanine [periplasm]. L-alanine transport via diffusion (extracellular to periplasm), no gene assigned.
- N-Acetyl-D-glucosamine(anhydrous)N-Acetylmuramic acid [extracellular space] <-> N-Acetyl-D-glucosamine(anhydrous)N-Acetylmuramic acid [periplasm]. GlcNAc-anhMurNAc transport via diffusion (extracellular to periplasm), no gene assigned.
- L-Asparagine [extracellular space] <-> L-Asparagine [periplasm]. L-asparagine transport via diffusion (extracellular to periplasm), no gene assigned.
- Cadmium [extracellular space] <-> Cadmium [periplasm]. Cadmium (Cd+2) transport via diffusion (extracellular to periplasm), no gene assigned.
- Choline [extracellular space] <-> Choline [periplasm]. Choline transport via diffusion (extracellular to periplasm), no gene assigned.
- Cellobiose [extracellular space] <-> Cellobiose [periplasm]. Cellobiose transport transport via diffusion extracellular to periplasm, no gene assigned.
- Chloramphenicol [extracellular space] <-> Chloramphenicol [periplasm]. Chloramphenicol transport via diffusion (extracellular to periplasm), no gene assigned.
- CO2 [extracellular space] <-> CO2 [periplasm]. CO2 transport via diffusion (extracellular to periplasm), spontaneous (no gene).
- Decanoate (n-C10:0) [extracellular space] <-> Decanoate (n-C10:0) [periplasm]. Decanoate transport via diffusion (extracellular to periplasm), no gene assigned.
- Deoxyguanosine [extracellular space] <-> Deoxyguanosine [periplasm]. Deoxyguanosine transport via diffusion (extracellular to periplasm), no gene assigned.
- Deoxyinosine [extracellular space] <-> Deoxyinosine [periplasm]. Deoxyinosine transport via diffusion (extracellular to periplasm), no gene assigned.
- Doxorubicin [extracellular space] <-> Doxorubicin [periplasm]. Doxorubicin transport via diffusion (extracellular to periplasm), no gene assigned.
- D-Fructose 6-phosphate [extracellular space] <-> D-Fructose 6-phosphate [periplasm]. Fructose 6-phosphate transport via diffusion (extracellular to periplasm), no gene assigned.
- Fe2+ [extracellular space] <-> Fe2+ [periplasm]. Iron (II) transport via diffusion (extracellular to periplasm), encoded by k141_55_44.
- D-Fructose [extracellular space] <-> D-Fructose [periplasm]. D-fructose transport via diffusion (extracellular to periplasm), no gene assigned.
- Fusidic acid [extracellular space] <-> Fusidic acid [periplasm]. Fusidic acid transport via diffusion (extracellular to periplasm), no gene assigned.
- D-Glucose 6-phosphate [extracellular space] <-> D-Glucose 6-phosphate [periplasm]. Glucose 6-phosphate transport via diffusion (extracellular to periplasm), no gene assigned.
- Beta D-Galactose [extracellular space] <-> Beta D-Galactose [periplasm]. Beta D-galactose transport via diffusion (extracellular to periplasm), no gene assigned.
- D-Galactose [extracellular space] <-> D-Galactose [periplasm]. D-galactose transport via diffusion (extracellular to periplasm), no gene assigned.
- D-Glucosamine 6-phosphate [extracellular space] <-> D-Glucosamine 6-phosphate [periplasm]. D-glucosamine 6-phosphate transport via diffusion (extracellular to periplasm), no gene assigned.
- D-Glucuronate [extracellular space] <-> D-Glucuronate [periplasm]. D-glucuronat transport via diffusion (extracellular to periplasm), no gene assigned.
- L-Glutamine [extracellular space] <-> L-Glutamine [periplasm]. L-glutamine transport via diffusion (extracellular to periplasm), no gene assigned.
- Glycine betaine [extracellular space] <-> Glycine betaine [periplasm]. Glycine betaine transport via diffusion (extracellular to periplasm), no gene assigned.
- Hydrogen peroxide [extracellular space] <-> Hydrogen peroxide [periplasm]. Hydrogen peroxide transport via diffusion (external), spontaneous (no gene).
- H2O [extracellular space] <-> H2O [periplasm]. H2O transport via diffusion (extracellular to periplasm), spontaneous (no gene).
- Hexanoate (n-C6:0) [extracellular space] <-> Hexanoate (n-C6:0) [periplasm]. Hexanoate transport via diffusion (extracellular to periplasm), no gene assigned.
- L-Isoleucine [extracellular space] <-> L-Isoleucine [periplasm]. L-isoleucine transport via diffusion (extracellular to periplasm), no gene assigned.
- Indole [extracellular space] <-> Indole [periplasm]. Indole transport via diffusion (extracellular to periplasm), no gene assigned.
- L-alanine-L-glutamate [extracellular space] <-> L-alanine-L-glutamate [periplasm]. L-alanyl-L-glutamate transport via diffusion (extracellular to periplasm), no gene assigned.
- L-Lysine [extracellular space] <-> L-Lysine [periplasm]. L-lysine transport via diffusion (extracellular to periplasm), no gene assigned.
- L-Lyxose [extracellular space] <-> L-Lyxose [periplasm]. L-Lyxose transport via diffusion (extracellular to periplasm), no gene assigned.
- D-Mannose 6-phosphate [extracellular space] <-> D-Mannose 6-phosphate [periplasm]. Mannose 6-phosphate transport via diffusion (extracellular to periplasm), no gene assigned.
- Methanol [extracellular space] <-> Methanol [periplasm]. Methanol transport via diffusion (extracellular to periplasm), spontaneous (no gene).
- L-Methionine [extracellular space] <-> L-Methionine [periplasm]. L-methionine transport via diffusion (extracellular to periplasm), no gene assigned.
- Magnesium [extracellular space] <-> Magnesium [periplasm]. Magnesium (Mg+2) transport via diffusion (extracellular to periplasm), no gene assigned.
- D-Mannitol [extracellular space] <-> D-Mannitol [periplasm]. Mannitol transport via diffusion (extracellular to periplasm), no gene assigned.
- Nitrous oxide [extracellular space] <-> Nitrous oxide [periplasm]. Nitrious oxide transport via diffusion (extracellular to periplasm), no gene assigned.
- Ammonium [extracellular space] <-> Ammonium [periplasm]. Ammonia transport via diffusion (extracellular to periplasm), spontaneous (no gene).
- O2 [extracellular space] <-> O2 [periplasm]. Oxygen transport via diffusion (extracellular to periplasm), spontaneous (no gene).
- Octanoate (n-C8:0) [extracellular space] <-> Octanoate (n-C8:0) [periplasm]. Octanoate transport via diffusion (extracellular to periplasm), no gene assigned.
- Phenylacetaldehyde [extracellular space] <-> Phenylacetaldehyde [periplasm]. Phenethylacetaldehyde transport via diffusion (extracellular to periplasm), no gene assigned.
- Phenethylamine [extracellular space] <-> Phenethylamine [periplasm]. Phenethylamine transport via diffusion (extracellular to periplasm), no gene assigned.
- Phosphoenolpyruvate [extracellular space] <-> Phosphoenolpyruvate [periplasm]. Phosphoenolpyruvate transport via diffusion extracellular to periplasm, no gene assigned.
- Phosphate [extracellular space] <-> Phosphate [periplasm]. Phosphate transport via diffusion (extracellular to periplasm), no gene assigned.
- Phosphonate [extracellular space] <-> Phosphonate [periplasm]. Phosphonate transport via diffusion (extracellular to periplasm), no gene assigned.
- L-Prolinylglycine [extracellular space] <-> L-Prolinylglycine [periplasm]. L-Prolinylglycine transport via diffusion (extracellular to periplasm), no gene assigned.
- O-Phospho-L-serine [extracellular space] <-> O-Phospho-L-serine [periplasm]. Phospho-L-serine transport via diffusion (extracellular to periplasm), no gene assigned.
- Putrescine [extracellular space] <-> Putrescine [periplasm]. Putrescine transport via diffusion (extracellular to periplasm), no gene assigned.
- L-Rhamnose [extracellular space] <-> L-Rhamnose [periplasm]. L-rhamnose transport via diffusion (extracellular to periplasm), no gene assigned.
- Sulfite [extracellular space] <-> Sulfite [periplasm]. Sulfite transport via diffusion (extracellular to periplasm), no gene assigned.
- Sulfate [extracellular space] <-> Sulfate [periplasm]. Sulfate transport via diffusion (extracellular to periplasm), encoded by k141_60_55.
- Spermidine [extracellular space] <-> Spermidine [periplasm]. Spermidine transport via diffusion (extracellular to periplasm), no gene assigned.
- Tetrathionate [extracellular space] <-> Tetrathionate [periplasm]. Tetrathionate transport via diffusion extracellular to periplasm, no gene assigned.
- Thymidine [extracellular space] <-> Thymidine [periplasm]. Thymidine transport via diffusion (extracellular to periplasm), no gene assigned.
- L-Threonine O-3-phosphate [extracellular space] <-> L-Threonine O-3-phosphate [periplasm]. Phospho-L-threonine transport via diffusion (extracellular to periplasm), no gene assigned.
- Tetracycline [extracellular space] <-> Tetracycline [periplasm]. Tetracycline transport via diffusion (extracellular to periplasm), no gene assigned.
- UDPglucose [extracellular space] <-> UDPglucose [periplasm]. UDPglucose transport via diffusion (extracellular to periplasm), no gene assigned.
- L-Valine [extracellular space] <-> L-Valine [periplasm]. L-valine transport via diffusion (extracellular to periplasm), no gene assigned.
- Xanthosine [extracellular space] <-> Xanthosine [periplasm]. Xanthosine transport via diffusion (extracellular to periplasm), no gene assigned.
- D-Xylose [extracellular space] <-> D-Xylose [periplasm]. D-xylose transport via diffusion (extracellular to periplasm), no gene assigned.

Subsystem: Transport, Outer Membrane Porin